Organism: Helicobacter pullorum MIT 98-5489
Category: Metabolite Pathway / Metabolic
Propagated by homology from SMP0000925

## Summary
The biosynthesis of folic acid begins as a product of purine nucleotides de novo biosynthesis pathway. Purine nucleotides are involved in a reaction with water through a GTP cyclohydrolase 1 protein complex, resulting in a hydrogen ion, formic acid and 7,8-dihydroneopterin 3-triphosphate. The latter compound is dephosphorylated through a dihydroneopterin triphosphate pyrophosphohydrolase resulting in the release of a pyrophosphate, hydrogen ion and 7,8-dihydroneopterin 3-phosphate. The latter product reacts with water spontaneously resulting in the release of a phosphate and a 7,8 -dihydroneopterin. 7,8 -dihydroneopterin reacts with a dihydroneopterin aldolase, releasing a glycoaldehyde and 6-hydroxymethyl-7,9-dihydropterin. Continuing, 6-hydroxymethyl-7,9-dihydropterin is phosphorylated with a ATP-driven 6-hydroxymethyl-7,8-dihydropterin pyrophosphokinase resulting in a (2-amino-4-hydroxy-7,8-dihydropteridin-6-yl)methyl diphosphate. Chorismate is metabolized by reacting with L-glutamine through a 4-amino-4-deoxychorismate synthase resulting in L-glutamic acid and 4-amino-4-deoxychorismate. The latter product is then catalyzed via an aminodeoxychorismate lyase resulting in pyruvic acid, hydrogen ion and p-aminobenzoic acid. (2-amino-4-hydroxy-7,8-dihydropteridin-6-yl)methyl diphosphate and p-aminobenzoic acid react with the help of a dihydropteroate synthase resulting in pyrophosphate and 7,8-dihydropteroic acid. This compound then reacts with L-glutamic acid through an ATP driven bifunctional folylpolyglutamate synthease / dihydrofolate synthease resulting in a 7,8-dihydrofolate monoglutamate. 7,8-dihydrofolate monoglutamate is then reduced via a NADPH mediated dihydrofolate reductase resulting in a tetrahydrofate which will continue and become a metabolite of the folate pathway

Pathway: Folate Biosynthesis (SMP0429666)